One subsystem of Path2Models BMID000000141864, a genome-scale metabolic model of Maricaulis maris (strain MCS10): 38 reactions and 55 genes.
The model assigns no subsystems; reactions are grouped by the KEGG pathway of their KEGG reaction, so a group may be only a fragment of its pathway. Arrows are two-way because the pipeline did not curate directions.

reaction | equation | compartment | EC | gene rule | PMID
Acetyl-CoA:acetyl-CoA C-acetyltransferase | CoA + acetoacetyl-CoA(4-) ⇌ 2 acetyl-CoA(4-) | intracellular | 2.3.1.16, 2.3.1.9 | Mmar10_0542 or Mmar10_0697 or Mmar10_2663 or Mmar10_2665 | -
acetyl-CoA:enzyme N6-(dihydrolipoyl)lysine S-acetyltransferase | dihydrolipoylprotein + acetyl-CoA(4-) ⇌ CoA + [Dihydrolipoyllysine-residue acetyltransferase] S-acetyldihydrolipoyllysine | intracellular | 2.3.1.12 | Mmar10_1420 or Mmar10_0709 or Mmar10_1415 or Mmar10_1418 or Mmar10_1425 or Mmar10_2813 | -
R03270 | H(+) + [Dihydrolipoyllysine-residue acetyltransferase] S-acetyldihydrolipoyllysine + Thiamine diphosphate ⇌ 2-Hydroxyethyl-ThPP + Enzyme N6-(lipoyl)lysine | intracellular | 1.2.4.1 | Mmar10_1415 or Mmar10_1418 or Mmar10_0709 or Mmar10_1420 or Mmar10_1425 or Mmar10_2813 | -
pyruvate:thiamin diphosphate acetaldehydetransferase (decarboxylating) | H(+) + H(+) + pyruvate + Thiamine diphosphate ⇌ CO(2) + 2-Hydroxyethyl-ThPP | intracellular | 1.2.4.1, 2.2.1.6, 4.1.1.1 | Mmar10_1415 or Mmar10_1418 or Mmar10_0289 or Mmar10_0709 or Mmar10_1420 or Mmar10_1425 or Mmar10_2813 or MetaCyc_GHNB_1445_MONOMER | -
ATP:oxaloacetate carboxy-lyase (transphosphorylating;phosphoenolpyruvate-forming) | CO(2) + ADP + phosphoenolpyruvate ⇌ ATP + oxaloacetate | intracellular | 4.1.1.49 | Mmar10_1100 or MetaCyc_GHNB_1122_MONOMER | -
(S)-malate:NAD+ oxidoreductase | H(+) + NADH(2-) + oxaloacetate ⇌ NAD(+) + (S)-malate | intracellular | 1.1.1.299, 1.1.1.37, 1.1.1.38 | Mmar10_2829 or MetaCyc_GHNB_2882_MONOMER | -
(S)-malate hydro-lyase (fumarate-forming) | H2O + fumarate(2-) ⇌ (S)-malate | intracellular | 4.2.1.2 | Mmar10_2046 or MetaCyc_GHNB_2093_MONOMER | -
(S)-Malate:NADP+ oxidoreductase(oxaloacetate-decarboxylating) | CO(2) + pyruvate + NADPH ⇌ NADP(+) + (S)-malate | intracellular | 1.1.1.38, 1.1.1.39, 1.1.1.40, 4.1.1.3 | Mmar10_3020 or MetaCyc_GHNB_720_MONOMER or MetaCyc_GHNB_3074_MONOMER | -
acetyl-CoA:glyoxylate C-acetyltransferase (thioester-hydrolysing, carboxymethyl-forming) | H2O + acetyl-CoA(4-) + glyoxylate ⇌ H(+) + CoA + (S)-malate | intracellular | 2.3.3.9, 4.1.3.2 | Mmar10_1624 or MetaCyc_GHNB_1656_MONOMER | -
(S)-malate:NAD+ oxidoreductase (decarboxylating) | NAD(+) + (S)-malate ⇌ NADH(2-) + CO(2) + pyruvate | intracellular | 1.1.1.38, 1.1.1.39, 1.1.1.40, 4.1.1.3 | Mmar10_3020 or MetaCyc_GHNB_720_MONOMER or MetaCyc_GHNB_1357_MONOMER | -
pyruvate:ferredoxin 2-oxidoreductase (CoA-acetylating) | H(+) + CO(2) + reduced ferredoxin + acetyl-CoA(4-) ⇌ CoA + oxidized ferredoxin + pyruvate | intracellular | 1.2.7.-, 1.2.7.1 | Mmar10_0709 or Mmar10_1415 or Mmar10_1418 or Mmar10_1420 or Mmar10_1425 or Mmar10_2813 | -
Pyruvate:carbon-dioxide ligase (ADP-forming) | pyruvate + ATP + bicarbonate ⇌ H(+) + oxaloacetate + ADP + phosphate | intracellular | 6.4.1.1 | Mmar10_1142 or MetaCyc_GHNB_1166_MONOMER | -
phosphate:oxaloacetate carboxy-lyase (adding phosphate;phosphoenolpyruvate-forming) | H(+) + oxaloacetate + phosphate ⇌ CO(2) + H2O + phosphoenolpyruvate | intracellular | 4.1.1.31 | Mmar10_1100 | -
GTP:oxaloacetate carboxy-lyase (adding GTP;phosphoenolpyruvate-forming) | H(+) + oxaloacetate + GTP ⇌ CO(2) + GDP(2-) + phosphoenolpyruvate | intracellular | 4.1.1.32 | Mmar10_1100 | -
ITP:oxaloacetate carboxy-lyase (adding ITP; phosphoenolpyruvate-forming) | H(+) + CO(2) + phosphoenolpyruvate + IDP ⇌ ITP(3-) + oxaloacetate | intracellular | 4.1.1.32, 4.1.1.49 | Mmar10_1100 | -
oxaloacetate carboxy-lyase (pyruvate-forming) | H(+) + oxaloacetate ⇌ CO(2) + pyruvate | intracellular | 1.1.1.38, 1.1.1.40, 4.1.1.-, 4.1.1.3 | Mmar10_1142 | -
ATP:pyruvate,phosphate phosphotransferase | pyruvate + ATP + phosphate ⇌ H(+) + diphosphate(3-) + AMP + phosphoenolpyruvate | intracellular | 2.7.9.1 | Mmar10_2177 or MetaCyc_GHNB_2226_MONOMER | -
ATP:pyruvate 2-O-phosphotransferase | pyruvate + ATP ⇌ H(+) + ADP + phosphoenolpyruvate | intracellular | 2.7.1.40 | Mmar10_1234 | -
ATP:pyruvate,water phosphotransferase | H2O + pyruvate + ATP ⇌ 2 H(+) + AMP + phosphoenolpyruvate + phosphate | intracellular | 2.7.9.2 | - | -
ATP:acetate adenylyltransferase | H(+) + acetate + ATP ⇌ diphosphate(3-) + acetyl AMP | intracellular | 6.2.1.1 | Mmar10_1621 | -
acetyl adenylate:CoA acetyltransferase | H(+) + AMP + acetyl-CoA(4-) ⇌ CoA + acetyl AMP | intracellular | 6.2.1.1 | Mmar10_1621 | -
diphosphate:acetate phosphotransferase | acetyl phosphate(2-) + phosphate ⇌ diphosphate(3-) + acetate | intracellular | 2.7.2.12 | Mmar10_0189 | -
ATP:acetate phosphotransferase | acetyl phosphate(2-) + ADP ⇌ acetate + ATP | intracellular | 2.7.2.1, 2.7.2.15 | Mmar10_0189 or MetaCyc_GHNB_195_MONOMER | -
Acetate:CoA ligase (ADP-forming) | CoA + acetate + ATP ⇌ acetyl-CoA(4-) + ADP + phosphate | intracellular | 6.2.1.13 | Mmar10_1621 | -
Acetyl-CoA:carbon-dioxide ligase (ADP-forming) | H(+) + malonyl-CoA(5-) + ADP + phosphate ⇌ acetyl-CoA(4-) + ATP + bicarbonate | intracellular | 6.4.1.2 | Mmar10_0089 or Mmar10_1265 or Mmar10_1266 or Mmar10_2270 | -
Acetyl-CoA:formate C-acetyltransferase | CoA + pyruvate ⇌ acetyl-CoA(4-) + formate | intracellular | 1.97.1.4, 2.3.1.54 | Mmar10_0709 or Mmar10_1415 or Mmar10_1418 or Mmar10_1420 or Mmar10_1425 or Mmar10_2813 | -
acetaldehyde:NAD+ oxidoreductase (CoA-acetylating) | H(+) + NADH(2-) + acetyl-CoA(4-) ⇌ CoA + acetaldehyde + NAD(+) | intracellular | 1.2.1.10 | MetaCyc_GHNB_1668_MONOMER | -
Acetaldehyde:NAD+ oxidoreductase | H2O + acetaldehyde + NAD(+) ⇌ 2 H(+) + NADH(2-) + acetate | intracellular | 1.17.1.4, 1.2.1.18, 1.2.1.19, 1.2.1.21, 1.2.1.22, 1.2.1.24, 1.2.1.28, 1.2.1.3, 1.2.1.31, 1.2.1.32, 1.2.1.36, 1.2.1.39, 1.2.1.41, 1.2.1.46, 1.2.1.47, 1.2.1.48, 1.2.1.5, 1.2.1.69, 1.2.1.8, 1.5.1.12 | MetaCyc_GHNB_1668_MONOMER | -
enzyme N6-(dihydrolipoyl)lysine:NAD+ oxidoreductase | H(+) + NADH(2-) + Enzyme N6-(lipoyl)lysine ⇌ dihydrolipoylprotein + NAD(+) | intracellular | 1.8.1.4 | Mmar10_0709 or Mmar10_1425 or Mmar10_2813 or Mmar10_0351 or Mmar10_0352 or Mmar10_2816 or Mmar10_2817 or Mmar10_0704 or Mmar10_0705 or Mmar10_0706 or Mmar10_1415 or Mmar10_1418 or Mmar10_1420 | -
(S)-lactaldehyde:NAD+ oxidoreductase | H2O + (S)-lactaldehyde + NAD(+) ⇌ 2 H(+) + NADH(2-) + (S)-lactate | intracellular | 1.2.1.-, 1.2.1.21, 1.2.1.22 | MetaCyc_GHNB_984_MONOMER | -
(S)-Lactate:NAD+ oxidoreductase | H(+) + NADH(2-) + pyruvate ⇌ (S)-lactate + NAD(+) | intracellular | 1.1.1.27 | MetaCyc_GHNB_720_MONOMER | -
(R)-Lactate:NAD+ oxidoreductase | H(+) + NADH(2-) + pyruvate ⇌ (R)-lactate + NAD(+) | intracellular | 1.1.1.28 | MetaCyc_GHNB_155_MONOMER | -
(R)-S-Lactoylglutathione hydrolase | H(+) + (R)-lactate + glutathione ⇌ (R)-S-lactoylglutathionate(1-) + H2O | intracellular | 3.1.2.6 | Mmar10_2381 or MetaCyc_GHNB_2432_MONOMER | -
(R)-S-Lactoylglutathione methylglyoxal-lyase (isomerizing) | methylglyoxal + glutathione ⇌ (R)-S-lactoylglutathionate(1-) | intracellular | 4.4.1.5 | Mmar10_2875 or Mmar10_2995 | -
acetyl-CoA:3-methyl-2-oxobutanoate C-acetyltransferase (thioester-hydrolysing, carboxymethyl-forming) | H2O + acetyl-CoA(4-) + 3-methyl-2-oxobutanoate ⇌ H(+) + CoA + (2S)-2-isopropylmalate(2-) | intracellular | 2.3.3.13, 4.1.3.12 | MetaCyc_GHNB_293_MONOMER | -
acetyl-CoA:phosphate acetyltransferase | CoA + acetyl phosphate(2-) ⇌ acetyl-CoA(4-) + phosphate | intracellular | 2.3.1.8 | MetaCyc_GHNB_3074_MONOMER | -
(S)-malate:NADP+ oxidoreductase | H(+) + oxaloacetate + NADPH ⇌ NADP(+) + (S)-malate | intracellular | 1.1.1.299, 1.1.1.82 | Mmar10_2829 or MetaCyc_GHNB_720_MONOMER | -
Succinate:ubiquinone oxidoreductase | succinate(2-) + Ubiquinone ⇌ Ubiquinol + fumarate(2-) | intracellular | 1.3.5.1 | Mmar10_2844 or Mmar10_2846 or Mmar10_2847 or Mmar10_2848 | -

Genes: Mmar10_1415, Mmar10_1418, Mmar10_0289, Mmar10_0709, Mmar10_1420, Mmar10_1425, Mmar10_2813, MetaCyc_GHNB_1445_MONOMER, Mmar10_0351, Mmar10_0352, Mmar10_2816, Mmar10_2817, Mmar10_0704, Mmar10_0705, Mmar10_0706, Mmar10_1100, MetaCyc_GHNB_1122_MONOMER, Mmar10_2046, MetaCyc_GHNB_2093_MONOMER, Mmar10_2829, MetaCyc_GHNB_2882_MONOMER, Mmar10_1142, MetaCyc_GHNB_1166_MONOMER, Mmar10_0542, Mmar10_0697, Mmar10_2663, Mmar10_2665, Mmar10_0189, MetaCyc_GHNB_195_MONOMER, Mmar10_2177, MetaCyc_GHNB_2226_MONOMER, Mmar10_2875, Mmar10_2995, Mmar10_2381, MetaCyc_GHNB_2432_MONOMER, Mmar10_3020, MetaCyc_GHNB_720_MONOMER, MetaCyc_GHNB_3074_MONOMER, Mmar10_1624, MetaCyc_GHNB_1656_MONOMER, Mmar10_1621, Mmar10_0089, Mmar10_1265, Mmar10_1266, Mmar10_2270, MetaCyc_GHNB_1357_MONOMER, Mmar10_1234, Mmar10_2844, Mmar10_2846, Mmar10_2847, Mmar10_2848, MetaCyc_GHNB_1668_MONOMER, MetaCyc_GHNB_293_MONOMER, MetaCyc_GHNB_984_MONOMER, MetaCyc_GHNB_155_MONOMER

Subsystem: Pyruvate metabolism